One subsystem of iMF721 (SophiaSantos/DesignOptimizationMicrobialCommunities), a genome-scale metabolic model of an organism or community that the file does not name: 9 reactions.
The model file names no subsystems; reactions are grouped by the subsystem or pathway that their identifiers have in BiGG, VMH, KEGG or MetaCyc, so a group may be only a fragment of its pathway.

1. 3,4-Dihydroxy-2-butanone 4-phosphate synthase, EC 4.1.99.12
   D-Ribulose5-phosphate_C5H10O8P → H+ + Formate_CHO2 + 3-4-dihydroxy-2-butanone4-phosphate_C4H8O6P  (cytosol)

2. 6,7-Dimethyl-8-(1-D-ribityl)lumazine:6,7-dimethyl-8-(1-D-ribityl), EC 2.5.1.78
   4--1-D-Ribitylamino-5-aminouracil + 3-4-dihydroxy-2-butanone4-phosphate_C4H8O6P ⇌ 2 H2O_H2O + H+ + Phosphate_HO4P + 6-7-Dimethyl-8--1-D-ribityllumazine  (cytosol)

3. 6,7-Dimethyl-8-(1-D-ribityl)lumazine:6,7-dimethyl-8-(1-D-ribityl), EC 2.5.1.9
   2 6-7-Dimethyl-8--1-D-ribityllumazine → Riboflavin + 4--1-D-Ribitylamino-5-aminouracil  (cytosol)

4. ATP:riboflavin 5'-phosphotransferase, EC 2.7.1.26
   Riboflavin + ATP_C10H13N5O13P3 ⇌ FMN_C17H20N4O9P + ADP_C10H13N5O10P2  (cytosol)

5. ATP:FMN adenylyltransferase, EC 2.7.7.2
   FMN_C17H20N4O9P + ATP_C10H13N5O13P3 → PPi_H2O7P2 + FAD_C27H31N9O15P2  (cytosol)

6. GTP 7,8-8,9-dihydrolase (pyrophosphate-forming), EC 3.5.4.25
   3 H2O_H2O + GTP_C10H13N5O14P3 → PPi_H2O7P2 + H+ + Formate_CHO2 + 2,5-Diamino-6-(5'-phosphoribosylamino)-4-pyrimidineone_C9H15N5O8P  (cytosol)

7. 2,5-Diamino-6-hydroxy-4-(5-phosphoribosylamino)-pyrimidine, EC 3.5.4.26
   H2O_H2O + H+ + 2,5-Diamino-6-(5'-phosphoribosylamino)-4-pyrimidineone_C9H15N5O8P → NH3_H4N + 5-Amino-6--5-phosphoribosylaminouracil_C9H14N4O9P  (cytosol)

8. 5-amino-6-(5-phosphoribitylamino)uracil:NADP+ 1'-oxidoreductase, EC 1.1.1.193
   NADP_C21H26N7O17P3 + 5-Amino-6--5-phosphoribitylaminouracil_C9H16N4O9P ⇌ H+ + NADPH_C21H27N7O17P3 + 5-Amino-6--5-phosphoribosylaminouracil_C9H14N4O9P  (cytosol)

9. pyrimidine phosphatase, EC 3.1.3.-, 3.1.3.104
   H2O_H2O + 5-Amino-6--5-phosphoribitylaminouracil_C9H16N4O9P → H+ + 4--1-D-Ribitylamino-5-aminouracil + Phosphate_HO4P  (cytosol)

Subsystem: Riboflavin metabolism